Amino sugar and nucleotide sugar metabolism - Bacillus anthracis HYU01
KEGG pathway banh00520
Organism: Bacillus anthracis HYU01 (Prokaryotes > Bacteria > Bacilli > Bacillus)
The steps and any description are KEGG's general ones. This genome's genes are matched to them by orthology.
Class: Metabolism > Glycan biosynthesis and metabolism

UDP-MurNAc biosynthesis, Fru-6P => UDP-MurNAc (module M00995, complete in this genome):
1. D-Fructose 6-phosphate => D-Glucosamine 6-phosphate. L-Glutamine + D-Fructose 6-phosphate <=> L-Glutamate + D-Glucosamine 6-phosphate (R00768, EC 2.6.1.16). Catalysed by glutamine---fructose-6-phosphate transaminase (isomerizing): HYU01_00910.
2. D-Glucosamine 6-phosphate <=> alpha-D-Glucosamine 1-phosphate. alpha-D-Glucosamine 1-phosphate <=> D-Glucosamine 6-phosphate (R02060, EC 5.4.2.10). Catalysed by phosphoglucosamine mutase: HYU01_00900.
3. alpha-D-Glucosamine 1-phosphate => N-Acetyl-alpha-D-glucosamine 1-phosphate. Acetyl-CoA + alpha-D-Glucosamine 1-phosphate <=> CoA + N-Acetyl-alpha-D-glucosamine 1-phosphate (R05332, EC 2.3.1.157). Catalysed by bifunctional UDP-N-acetylglucosamine pyrophosphorylase / glucosamine-1-phosphate N-acetyltransferase: HYU01_00280.
4. N-Acetyl-alpha-D-glucosamine 1-phosphate => UDP-N-acetyl-alpha-D-glucosamine. UTP + N-Acetyl-alpha-D-glucosamine 1-phosphate <=> Diphosphate + UDP-N-acetyl-alpha-D-glucosamine (R00416, EC 2.7.7.23). Catalysed by bifunctional UDP-N-acetylglucosamine pyrophosphorylase / glucosamine-1-phosphate N-acetyltransferase: HYU01_00280.
5. UDP-N-acetyl-alpha-D-glucosamine => UDP-N-acetyl-3-(1-carboxyvinyl)-D-glucosamine. Phosphoenolpyruvate + UDP-N-acetyl-alpha-D-glucosamine <=> UDP-N-acetyl-3-(1-carboxyvinyl)-D-glucosamine + Orthophosphate (R00660, EC 2.5.1.7). Catalysed by UDP-N-acetylglucosamine 1-carboxyvinyltransferase: HYU01_27245, HYU01_27000.
6. UDP-N-acetyl-3-(1-carboxyvinyl)-D-glucosamine => UDP-N-acetylmuramate. UDP-N-acetylmuramate + NAD+ <=> UDP-N-acetyl-3-(1-carboxyvinyl)-D-glucosamine + NADH + H+ (R03191, EC 1.3.1.98). Catalysed by UDP-N-acetylmuramate dehydrogenase: HYU01_19795, murB (HYU01_25980). Alternatively: UDP-N-acetylmuramate + NADP+ <=> UDP-N-acetyl-3-(1-carboxyvinyl)-D-glucosamine + NADPH + H+ (R03192, EC 1.3.1.98). Catalysed by UDP-N-acetylmuramate dehydrogenase: HYU01_19795, murB.

UDP-Glc biosynthesis, Glc => UDP-Glc (module M00549, complete in this genome):
1. alpha-D-Glucose => alpha-D-Glucose 6-phosphate. ATP + alpha-D-Glucose <=> ADP + alpha-D-Glucose 6-phosphate (R01786, EC 2.7.1.2). Catalysed by glucokinase: HYU01_21895.
2. alpha-D-Glucose 6-phosphate <=> D-Glucose 1-phosphate. D-Glucose 1-phosphate <=> alpha-D-Glucose 6-phosphate (R00959, EC 5.4.2.2). Catalysed by phosphoglucomutase: HYU01_25210.
3. D-Glucose 1-phosphate <=> UDP-glucose. UTP + D-Glucose 1-phosphate <=> Diphosphate + UDP-glucose (R00289, EC 2.7.7.9). Catalysed by UTP--glucose-1-phosphate uridylyltransferase: HYU01_28610, HYU01_25205.

GDP-Man biosynthesis, Man => GDP-Man (module M01015, partly present):
1. D-Mannose => D-Mannose 6-phosphate. Reaction R01326. No gene is listed for this step.
2. D-Mannose 6-phosphate <=> D-Mannose 1-phosphate (R01818, EC 5.4.2.8). Catalysed by mannose-1-phosphate guanylyltransferase / phosphomannomutase: HYU01_21915.
3. D-Mannose 1-phosphate <=> GDP-mannose. GTP + D-Mannose 1-phosphate <=> Diphosphate + GDP-mannose (R00885, EC 2.7.7.13). Catalysed by mannose-1-phosphate guanylyltransferase / phosphomannomutase: HYU01_21915.

Further reactions:
* 1,6-Anhydro-N-acetyl-beta-muramate => N-Acetylmuramic acid 6-phosphate. ATP + 1,6-Anhydro-N-acetyl-beta-muramate + H2O <=> ADP + N-Acetylmuramic acid 6-phosphate (R12755, EC 2.7.1.170). Catalysed by anhydro-N-acetylmuramic acid kinase: HYU01_12255.
* UDP-glucose => UDP-glucuronate. UDP-glucose + H2O + 2 NAD+ <=> UDP-glucuronate + 2 NADH + 2 H+ (R00286, EC 1.1.1.22). Catalysed by UDPglucose 6-dehydrogenase: HYU01_28615, HYU01_26540.
* UDP-glucose <=> UDP-alpha-D-galactose (R00291, EC 5.1.3.2). Catalysed by UDP-glucose 4-epimerase: HYU01_02700, HYU01_27825, HYU01_26875.
* D-Glucosamine 6-phosphate => D-Fructose 6-phosphate. D-Glucosamine 6-phosphate + H2O <=> D-Fructose 6-phosphate + Ammonia (R00765, EC 3.5.99.6). Catalysed by glucosamine-6-phosphate deaminase: HYU01_20875.
* UDP-N-acetyl-alpha-D-glucosamine <=> UDP-N-acetyl-D-mannosamine (R00420, EC 5.1.3.14). Catalysed by UDP-N-acetylglucosamine 2-epimerase (non-hydrolysing): HYU01_26535, HYU01_26900.
* Chitin => N-Acetyl-D-glucosamine. Chitin + H2O <=> N-Acetyl-D-glucosamine + Chitin (R01206, EC 3.2.1.14). Catalysed by chitinase: HYU01_18845.
* N-Acetyl-D-glucosamine 6-phosphate => D-Glucosamine 6-phosphate. N-Acetyl-D-glucosamine 6-phosphate + H2O <=> D-Glucosamine 6-phosphate + Acetate (R02059, EC 3.5.1.25). Catalysed by N-acetylglucosamine-6-phosphate deacetylase: HYU01_20880.
* N-Acetyl-D-glucosamine => N-Acetyl-D-glucosamine 6-phosphate. Protein N(pi)-phospho-L-histidine + N-Acetyl-D-glucosamine <=> Protein histidine + N-Acetyl-D-glucosamine 6-phosphate (R05199, EC 2.7.1.193). Catalysed by sugar PTS system EIIA component: HYU01_27165; N-acetylglucosamine PTS system EIICBA or EIICB component: HYU01_02665.
* Chitin => Chitobiose. Chitin + H2O <=> Chitobiose + Chitin (R02334, EC 3.2.1.14). Catalysed by chitinase: HYU01_18845.
* N-Acetylmuramic acid 6-phosphate <=> N-Acetyl-D-glucosamine 6-phosphate. (R)-Lactate + N-Acetyl-D-glucosamine 6-phosphate <=> N-Acetylmuramic acid 6-phosphate + H2O (R08555, EC 4.2.1.126). Catalysed by N-acetylmuramic acid 6-phosphate etherase: murQ (HYU01_04470).
* N-Acetylmuramate => N-Acetylmuramic acid 6-phosphate. N-Acetylmuramate + Protein N(pi)-phospho-L-histidine <=> N-Acetylmuramic acid 6-phosphate + Protein histidine (R08559, EC 2.7.1.192). Catalysed by sugar PTS system EIIA component: HYU01_27165.
* alpha-D-Glucose 6-phosphate <=> beta-D-Fructose 6-phosphate (R02740, EC 5.3.1.9). Catalysed by glucose-6-phosphate isomerase: HYU01_25100.
* alpha-D-Glucose 6-phosphate <=> D-Fructose 6-phosphate (R13199, EC 5.3.1.9). Catalysed by glucose-6-phosphate isomerase: HYU01_25100.
* D-Glucose 1-phosphate <=> ADP-glucose. ATP + D-Glucose 1-phosphate <=> Diphosphate + ADP-glucose (R00948, EC 2.7.7.27). Catalysed by glucose-1-phosphate adenylyltransferase: HYU01_24935, glgC (HYU01_24940).
* D-Fructose => D-Fructose 6-phosphate. ATP + D-Fructose <=> ADP + D-Fructose 6-phosphate (R00760, EC 2.7.1.4). Catalysed by fructokinase: HYU01_04130.
* D-Glucose => alpha-D-Glucose 6-phosphate. Protein N(pi)-phospho-L-histidine + D-Glucose <=> Protein histidine + alpha-D-Glucose 6-phosphate (R02738, EC 2.7.1.199). Catalysed by sugar PTS system EIIA component: HYU01_27165; glucose PTS system EIICBA or EIICB component: HYU01_20855.

Other genes on the map:
* HYU01_26915: UDP-N-acetyl-D-mannosamine dehydrogenase [K02472; EC 1.1.1.336]
* HYU01_02695: UDP-N-acetyl-D-mannosamine dehydrogenase [K13015; EC 1.1.1.136]

Modules complete in this genome:
* UDP-Glc biosynthesis, Glc => UDP-Glc (M00549)
* UDP-GlcNAc biosynthesis, prokaryotes, Fru-6P => UDP-GlcNAc (M00909)
* UDP-MurNAc biosynthesis, Fru-6P => UDP-MurNAc (M00995)
